Methionine Metabolism in an organism or community that the file does not name
Subsystem of SRR9220127.asm1 (Gibbons-Lab/2021_microbiome_course_data), a genome-scale metabolic model of an organism or community that the file does not name. It holds 32 reactions and 36 genes.
The model file names no subsystems; reactions are grouped by the subsystem or pathway that their identifiers have in BiGG, VMH, KEGG or MetaCyc, so a group may be only a fragment of its pathway.

1. Acireductone dioxygenase (ARD_1), EC 1.13.11.54
   1,2-Dihydroxy-5-(methylthio)pent-1-en-3-one + O2 -> 4-Methylthio-2-oxobutanoate + Formate + H+  (cytosol)

2. Methionine transaminase (ARAT), EC 2.6.1.5, 2.6.1.57
   4-Methylthio-2-oxobutanoate + L-Glutamate <-> 2-Oxoglutarate + H+ + L-Methionine  (cytosol)
   Genes: k141_331_6 or k141_509_85

3. Methionine adenosyltransferase (METAT), EC 2.5.1.6
   ATP + H2O + L-Methionine -> S-Adenosyl-L-methionine + Phosphate + Diphosphate  (cytosol)
   Genes: k141_121_22 or k141_876_29

4. Cytosine 5 methyltransferase (CYTOM), EC 2.1.1.37
   S-Adenosyl-L-methionine + Cytosine <-> 5-Methylcytosine + S-Adenosyl-L-homocysteine + H+  (cytosol)
   Genes: k141_111_53 or k141_160_65

5. S-adenosylhomocysteine nucleosidase (AHCYSNS), EC 3.2.2.9
   S-Adenosyl-L-homocysteine + H2O -> Adenine + S-Ribosyl-L-homocysteine  (cytosol)
   Genes: k141_361_3 or k141_710_20 or k141_710_21

6. S-ribosylhomocysteine cleavage enzyme (RHCCE), EC 4.4.1.21
   S-Ribosyl-L-homocysteine -> 4,5-dihydroxy-2,3-pentanedione + L-Homocysteine  (cytosol)
   Genes: k141_361_2 or k141_682_33

7. Autoinducer-2 kinase (AI2K)
   ATP + 4,5-dihydroxy-2,3-pentanedione -> ADP + (4S)-4-hydroxy-5-phosphonooxypentane-2,3-dione + H+  (cytosol)
   Genes: k141_538_28

8. Phospho-AI-2 isomerase (PAI2I)
   (4S)-4-hydroxy-5-phosphonooxypentane-2,3-dione -> 3-hydroxy-5-phosphonooxypentane-2,4-dione  (cytosol)
   Genes: k141_538_35

9. 3-hydroxy-2,4-pentadione 5-phosphate thiolase (PAI2T)
   CoA + 3-hydroxy-5-phosphonooxypentane-2,4-dione -> Acetyl-CoA + Dihydroxyacetone phosphate  (cytosol)
   Genes: k141_538_34

10. Homoserine O trans acetylase (HSERTA), EC 2.3.1.31
   Acetyl-CoA + L-Homoserine -> O Acetyl L homoserine + CoA  (cytosol)
   Genes: k141_153_15 or k141_706_12

11. O acetylhomoserine  thiol  lyase (AHSERL), EC 2.5.1.49
   O Acetyl L homoserine + Methanethiol -> Acetate + H+ + L-Methionine  (cytosol)
   Genes: k141_706_12 or (k141_224_7 and k141_642_11)

12. HCYSS2
   Acetate + H+ + L-Homocysteine + Sulfite + Oxidized thioredoxin -> O Acetyl L homoserine + Reduced thioredoxin + Thiosulfate  (cytosol)
   Genes: k141_706_12

13. O acetylhomoserine  thiol  lyase (AHSERL2), EC 2.5.1.49
   O Acetyl L homoserine + Hydrogen sulfide -> Acetate + H+ + L-Homocysteine  (cytosol)
   Genes: k141_52_7 or k141_642_11 or k141_706_12

14. Metb1 (rev) (METB1), EC 2.5.1.48
   O Acetyl L homoserine + L-Cysteine <-> Acetate + L-Cystathionine + H+  (cytosol)
   Genes: k141_52_7

15. Cystathionine g lyase (CYSTGL), EC 4.4.1.1
   L-Cystathionine + H2O -> 2-Oxobutanoate + L-Cysteine + Ammonium  (cytosol)
   Genes: k141_52_7 or k141_729_40

16. O-succinylhomoserine lyase (L-cysteine) (SHSL1), EC 2.5.1.48
   L-Cysteine + O-Succinyl-L-homoserine -> L-Cystathionine + H+ + Succinate  (cytosol)
   Genes: k141_52_7 or k141_642_11 or k141_706_12

17. Cystathionine b-lyase (CYSTL), EC 4.4.1.8
   L-Cystathionine + H2O -> L-Homocysteine + Ammonium + Pyruvate  (cytosol)
   Genes: k141_477_10 or k141_52_7 or k141_538_110 or k141_647_13 or k141_729_40

18. Adenosylhomocysteinase (AHCi), EC 3.3.1.1
   S-Adenosyl-L-homocysteine + H2O <-> Adenosine + L-Homocysteine  (cytosol)
   Genes: k141_710_20

19. Cystathionine beta synthase (CYSTS), EC 4.2.1.22
   L-Homocysteine + L-Serine -> L-Cystathionine + H2O  (cytosol)
   Genes: k141_224_7

20. Homocysteine S-methyltransferase (HCYSMT), EC 2.1.1.10
   S-Adenosyl-L-methionine + L-Homocysteine -> S-Adenosyl-L-homocysteine + H+ + L-Methionine  (cytosol)
   Genes: k141_650_9 or k141_857_10

21. Methionine g lyase (METGL), EC 4.4.1.11
   H2O + L-Methionine -> 2-Oxobutanoate + Methanethiol + Ammonium  (cytosol)
   Genes: k141_52_7 or k141_706_12

22. Methionine oxidation 2 (spontaneous) (METOX2s)
   Hydrogen peroxide + L-Methionine -> H2O + L-methionine-R-sulfoxide  (cytosol)
   Genes: none (spontaneous)

23. L-methionine-R-sulfoxide reductase (METSOXR2), EC 1.8.4.14
   L-methionine-R-sulfoxide + Reduced thioredoxin -> H2O + L-Methionine + Oxidized thioredoxin  (cytosol)
   Genes: k141_240_166 or k141_418_17 or k141_654_121 or k141_741_41 or (k141_240_166 and k141_418_17) or (k141_240_166 and k141_741_41) or (k141_240_166 and k141_871_2) or (k141_418_17 and k141_654_121) or (k141_418_17 and k141_654_69) or (k141_654_121 and k141_741_41) or (k141_654_69 and k141_741_41) or (k141_654_69 and k141_871_2)

24. MS_1
   L-Homocysteine + 5 Methyltetrahydropteroyltri L glutamate C25H36N8O12 <-> Tetrahydropteroyltri L glutamate C24H34N8O12 + L-Methionine  (cytosol)
   Genes: k141_741_10

25. Homocysteine Methyltransferase (HCYSMT2), EC 2.1.1.10
   L-Homocysteine + S-Methyl-L-methionine -> H+ + 2 L-Methionine  (cytosol)

26. Methionine synthase (METS), EC 2.1.1.13
   5-Methyltetrahydrofolate + L-Homocysteine -> H+ + L-Methionine + 5,6,7,8-Tetrahydrofolate  (cytosol)
   Genes: k141_418_64 or k141_509_126 or k141_857_10 or (k141_418_64 and k141_509_126) or (k141_418_64 and k141_857_10)

27. 5 methyltetrahydropteroyltriglutamate homocysteine S methyltransferase (MHPGLUT), EC 2.1.1.14
   L-Homocysteine + 5 Methyltetrahydropteroyltri L glutamate C25H36N8O12 -> Tetrahydropteroyltri L glutamate C24H34N8O12 + L-Methionine  (cytosol)
   Genes: k141_418_64

28. O succinylhomoserine lyase  H2S (SHSL2), EC 2.5.1.-, 2.5.1.48
   Hydrogen sulfide + O-Succinyl-L-homoserine <-> L-Homocysteine + Succinate + H+  (cytosol)
   Genes: k141_52_7 or k141_706_12

29. O-succinylhomoserine lyase (H2S) (SHSL2r), EC 2.5.1.-, 2.5.1.48
   Hydrogen sulfide + O-Succinyl-L-homoserine <-> H+ + L-Homocysteine + Succinate  (cytosol)
   Genes: k141_52_7 or k141_706_12

30. L-methionine-S-oxide reductase (METSOXR1), EC 1.8.4.13, 1.8.4.14
   L-Methionine Sulfoxide + Reduced thioredoxin -> H2O + L-Methionine + Oxidized thioredoxin  (cytosol)
   Genes: k141_240_166 or (k141_240_166 and k141_418_17) or (k141_240_166 and k141_741_41) or (k141_240_166 and k141_871_2) or (k141_418_17 and k141_654_69) or (k141_418_17 and k141_80_45) or (k141_654_69 and k141_741_41) or (k141_654_69 and k141_871_2) or (k141_741_41 and k141_80_45)

31. Homoserine O-succinyltransferase (HSST), EC 2.3.1.46
   L-Homoserine + Succinyl-CoA -> CoA + O-Succinyl-L-homoserine  (cytosol)
   Genes: k141_153_15 or k141_509_132

32. O succinylhomoserine lyase  elimination   reversible (SHSL4r), EC 2.5.1.48, 4.2.99.9
   H2O + O-Succinyl-L-homoserine -> 2-Oxobutanoate + H+ + Ammonium + Succinate  (cytosol)
   Genes: k141_52_7

Genes: k141_361_3, k141_710_20, k141_710_21, k141_706_12, k141_224_7, k141_642_11, k141_52_7, k141_538_28, k141_331_6, k141_509_85, k141_729_40, k141_477_10, k141_538_110, k141_647_13, k141_111_53, k141_160_65, k141_650_9, k141_857_10, k141_153_15, k141_509_132, k141_121_22, k141_876_29, k141_418_64, k141_509_126, k141_240_166, k141_418_17, k141_741_41, k141_871_2, k141_654_69, k141_80_45, k141_654_121, k141_741_10, k141_538_35, k141_538_34, k141_361_2, k141_682_33